One subsystem of Lactobacillus amylovorus DSM 20531 (Tjmoutinho/Lactobacillus), a genome-scale metabolic model of Lactobacillus amylovorus DSM 20531: 3 reactions and 3 genes.
The model file names no subsystems; reactions are grouped by the subsystem or pathway that their identifiers have in BiGG, VMH, KEGG or MetaCyc, so a group may be only a fragment of its pathway.

1. 4-hydroxy-5-phenyltetrahydro-1,3-oxazin-2-one:NAD+ oxidoreductase, EC 1.1.1.1
   NAD + 4-Hydroxy-5-phenyltetrahydro-1,3-oxazin-2-one <=> NADH + H+ + 5-Phenyl-1,3-oxazinane-2,4-dione  (cytosol)
   Genes: 1423723_._12_._peg_._1618 or 1423723_._12_._peg_._2047 or 1423723_._12_._peg_._96

2. alcophosphamide:NAD+ oxidoreductase, EC 1.1.1.1
   NADH + H+ + Aldophosphamide <=> NAD + Alcophosphamide  (cytosol)
   Genes: 1423723_._12_._peg_._1618 or 1423723_._12_._peg_._2047 or 1423723_._12_._peg_._96

3. 2-phenyl-1,3-propanediol monocarbamate:NAD+ oxidoreductase, EC 1.1.1.1
   NAD + 2-Phenyl-1,3-propanediol monocarbamate <=> NADH + H+ + 3-Carbamoyl-2-phenylpropionaldehyde  (cytosol)
   Genes: 1423723_._12_._peg_._1618 or 1423723_._12_._peg_._2047 or 1423723_._12_._peg_._96

Subsystem: Drug metabolism - cytochrome P450